The Consensus Genome-Scale Metabolic Model of Yeast (hongzhonglu/digital_cell_course): Transport [c, e] (part 2 of 2)
Organism: Saccharomyces cerevisiae S288C
220 reactions and 101 genes.

- H+ [extracellular] + cytidine 2'-phosphate [extracellular] <=> H+ [cytoplasm] + cytidine 2'-phosphate [cytoplasm]. Cytidine- 2'- Monophosphate transport in via proton symport, no gene assigned. added after the Biolog update (PR #149); seed:rxn05724;cytidine 2'-phosphate_P Source
- H+ [extracellular] + 2',3'-cyclic UMP [extracellular] <=> H+ [cytoplasm] + 2',3'-cyclic UMP [cytoplasm]. 2',3'-Cyclic UMP transport in via proton symport, no gene assigned. added after the Biolog update (PR #149); seed:rxn11402;2',3'-cyclic UMP_P Source
- H+ [extracellular] + 3-sulfino-L-alanine [extracellular] <=> H+ [cytoplasm] + 3-sulfino-L-alanine [cytoplasm]. 3-Sulfino-L-alanine transport via proton antiport, no gene assigned. added after the Biolog update (PR #149); seed:rxn12567;3-sulfino-L-alanine_S Source
- 3'-AMP [extracellular] <=> 3'-AMP [cytoplasm]. 3AMP transport via diffusion (extracellular to periplasm), no gene assigned. added after the Biolog update (PR #149); seed:rxn07973;3'-AMP_P Source
- H+ [extracellular] + 6-O-alpha-D-glucopyranosyl-D-fructofuranose [extracellular] <=> H+ [cytoplasm] + 6-O-alpha-D-glucopyranosyl-D-fructofuranose [cytoplasm]. Palatinose transport in via proton symport, no gene assigned. added after the Biolog update (PR #149); seed:rxn05629;6-O-alpha-D-glucopyranosyl-D-fructofuranose_C Source
- H+ [extracellular] + N-acetyl-L-cysteine [extracellular] <=> H+ [cytoplasm] + N-acetyl-L-cysteine [cytoplasm]. Acetylcysteine transport via proton symport, no gene assigned. added after the Biolog update (PR #149); seed:rxn12528;N-acetyl-L-cysteine_S Source
- tetrathionate [extracellular] <=> tetrathionate [cytoplasm]. etrathionate transport via diffusion, no gene assigned. added after the Biolog update (PR #149); bigg:TETtex;tetrathionate_S Source
- H+ [extracellular] + 5-dehydro-D-gluconate [extracellular] <=> H+ [cytoplasm] + 5-dehydro-D-gluconate [cytoplasm]. 5-Dehydro-D-gluconate transport via proton symport, no gene assigned. added after the Biolog update (PR #149); rhea:28819;5-dehydro-D-gluconate_C Source
- H+ [extracellular] + Ala-Asp [extracellular] <=> H+ [cytoplasm] + Ala-Asp [cytoplasm]. ala-L-asp-L transport via proton symport, encoded by DAL5 [YJR152W] or PTR2 [YKR093W]. added after the Biolog update (PR #149); seed:rxn12628;Ala-Asp_N Source
- H+ [extracellular] + 2',3'-cyclic CMP [extracellular] <=> H+ [cytoplasm] + 2',3'-cyclic CMP [cytoplasm]. 2',3'-Cyclic CMP transport in via proton symport, no gene assigned. added after the Biolog update (PR #149); seed:rxn11401;2',3'-cyclic CMP_P Source
- methanol [cytoplasm] => methanol [extracellular]. Methanol diffusion, no gene assigned. added after the Biolog update (PR #149); rhea:34871;methyl alpha-D-glucopyranoside_C Source
- H+ [extracellular] + methyl alpha-D-glucopyranoside [extracellular] <=> H+ [cytoplasm] + methyl alpha-D-glucopyranoside [cytoplasm]. alpha-Methyl-D-glucoside transport via proton symport, no gene assigned. added after the Biolog update (PR #149); seed:rxn12524;methyl alpha-D-glucopyranoside_C Source | MetaNetX ID curated (PR #220)
- D-tagatose [extracellular] <=> D-tagatose [cytoplasm]. D-tagatose uptake via diffusion, encoded by HXT15 [YDL245C] or HXT7 [YDR342C] or HXT6 [YDR343C] or HXT3 [YDR345C] or HXT13 [YEL069C] or HXT10 [YFL011W] or HXT4 [YHR092C] or HXT1 [YHR094C] or HXT5 [YHR096C] or HXT8 [YJL214W] or HXT9 [YJL219W] or HXT16 [YJR158W] or HXT2 [YMR011W] or HXT17 [YNR072W] or HXT11 [YOL156W]. added after the Biolog update (PR #149); D-tagatose_C Source
- H+ [extracellular] + Ala-Gln [extracellular] <=> H+ [cytoplasm] + Ala-Gln [cytoplasm]. Ala-Gln transport via proton symport, encoded by DAL5 [YJR152W] or PTR2 [YKR093W]. added after the Biolog update (PR #149); seed:rxn12568;Ala-Gln_N Source
- H+ [extracellular] + Ala-Thr [extracellular] <=> H+ [cytoplasm] + Ala-Thr [cytoplasm]. Ala-Thr transport via proton symport (extracellular to cytosol), encoded by DAL5 [YJR152W] or PTR2 [YKR093W]. added after the Biolog update (PR #149); Ala-Thr_N Source
- H+ [extracellular] + Gly-Asn [extracellular] <=> H+ [cytoplasm] + Gly-Asn [cytoplasm]. Gly-Asn transport via proton symport (extracellular to cytosol), encoded by DAL5 [YJR152W] or PTR2 [YKR093W]. added after the Biolog update (PR #149); Gly-Asn_N Source
- glycerol 1-phosphate [extracellular] <=> glycerol 1-phosphate [cytoplasm]. glycerol 1-phosphate transport, no gene assigned. added after the Biolog update (PR #149); glycerol 1-phosphate_P Source
- H+ [extracellular] + O-phosphonatooxy-D-serine(2-) [extracellular] <=> H+ [cytoplasm] + O-phosphonatooxy-D-serine(2-) [cytoplasm]. D-O-Phosphoserine transport in/out via proton symport, no gene assigned. added after the Biolog update (PR #149); seed:rxn05639;O-phosphonatooxy-D-serine(2-)_P Source
- H+ [extracellular] + Ala-Glu [extracellular] <=> H+ [cytoplasm] + Ala-Glu [cytoplasm]. L-alanyl-L-glutamate transport in via proton symport, encoded by DAL5 [YJR152W] or PTR2 [YKR093W]. added after the Biolog update (PR #149); rhea:35131;Ala-Glu_N Source
- H+ [extracellular] + L-cysteate [extracellular] <=> H+ [cytoplasm] + L-cysteate [cytoplasm]. L-Cysteate transport via proton symport, no gene assigned. added after the Biolog update (PR #149); seed:rxn12602;L-cysteate_S Source
- H+ [extracellular] + 2-hydroxyethane-1-sulfonate [extracellular] <=> H+ [cytoplasm] + 2-hydroxyethane-1-sulfonate [cytoplasm]. 2-Hydroxyethanesulfonate transport via proton symport, no gene assigned. added after the Biolog update (PR #149); seed:rxn12535;2-hydroxyethane-1-sulfonate_S Source
- H+ [extracellular] + 3-oxalomalate(3-) [extracellular] <=> H+ [cytoplasm] + 3-oxalomalate(3-) [cytoplasm]. 3-Oxalomalate transport via proton symport, no gene assigned. added after the Biolog update (PR #149); seed:rxn12545;3-oxalomalate(3-)_C Source
- H+ [extracellular] + Gly-Gln [extracellular] <=> H+ [cytoplasm] + Gly-Gln [cytoplasm]. Gly-Gln transport via proton symport, encoded by DAL5 [YJR152W] or PTR2 [YKR093W]. added after the Biolog update (PR #149); seed:rxn12555;Gly-Gln_N Source
- H+ [extracellular] + N(alpha)-acetyl-L-methionine [extracellular] <=> H+ [cytoplasm] + N(alpha)-acetyl-L-methionine [cytoplasm]. N-Acetylmethionine transport via proton symport, no gene assigned. added after the Biolog update (PR #149); seed:rxn12570;N(alpha)-acetyl-L-methionine_S Source
- H+ [extracellular] + O(4)-phospho-L-tyrosine [extracellular] <=> H+ [cytoplasm] + O(4)-phospho-L-tyrosine [cytoplasm]. Phosphotyrosine transport via proton symport, no gene assigned. added after the Biolog update (PR #149); seed:rxn12580;O(4)-phospho-L-tyrosine_P Source
- H+ [extracellular] + Ala-His [extracellular] <=> H+ [cytoplasm] + Ala-His [cytoplasm]. Ala-His transport via proton symport, encoded by DAL5 [YJR152W] or PTR2 [YKR093W]. added after the Biolog update (PR #149); seed:rxn12594;Ala-His_N Source
- thymidine 3'-monophosphate [extracellular] <=> thymidine 3'-monophosphate [cytoplasm]. thymidine 3-monophosphate transport, no gene assigned. added after the Biolog update (PR #149); thymidine 3'-monophosphate_P Source
- thymidine 5'-monophosphate [extracellular] <=> thymidine 5'-monophosphate [cytoplasm]. thymidine 5-monophosphate transport, no gene assigned. added after the Biolog update (PR #149); thymidine 5'-monophosphate_P Source
- H+ [extracellular] + Gly-Glu [extracellular] <=> H+ [cytoplasm] + Gly-Glu [cytoplasm]. Gly-Glu transport via proton symport (extracellular to cytosol), encoded by DAL5 [YJR152W] or PTR2 [YKR093W]. added after the Biolog update (PR #149); Gly-Glu_N Source
- 2',3'-cyclic GMP [extracellular] <=> 2',3'-cyclic GMP [cytoplasm]. 23cGMP transport via diffusion (extracellular to periplasm), no gene assigned. added after the Biolog update (PR #149); seed:rxn07927;2',3'-cyclic GMP_P Source
- H+ [extracellular] + 2-phospho-D-glyceric acid [extracellular] <=> 2-phospho-D-glyceric acid [cytoplasm] + H+ [cytoplasm]. D-Glycerate 2-phosphate transport in/out via proton symport, no gene assigned. added after the Biolog update (PR #149); seed:rxn05474;2-phospho-D-glyceric acid_P Source
- H+ [extracellular] + 3-phosphonato-D-glycerate(3-) [extracellular] <=> 3-phosphonato-D-glycerate(3-) [cytoplasm] + H+ [cytoplasm]. 3-Phospho-D-glycerate transport in/out via proton symport, no gene assigned. added after the Biolog update (PR #149); seed:rxn05479;3-phosphonato-D-glycerate(3-)_P Source
- D-glucose 1-phosphate [extracellular] <=> D-glucose 1-phosphate [cytoplasm]. D-glucose 1-phosphate transport via diffusion, no gene assigned. added after the Biolog update (PR #149); seed:rxn08545;D-glucose 1-phosphate_P Source
- carbamoyl phosphate [extracellular] <=> carbamoyl phosphate [cytoplasm]. carbamoyl phosphate nuclear transport via diffusion, no gene assigned. added after the Biolog update (PR #149); seed:rxn09823;carbamoyl phosphate_P Source
- H+ [extracellular] + Met-Ala [extracellular] <=> H+ [cytoplasm] + Met-Ala [cytoplasm]. Met-Ala transport via proton symport (extracellular to cytosol), encoded by DAL5 [YJR152W] or PTR2 [YKR093W]. added after the Biolog update (PR #149); Met-Ala_N Source
- H+ [extracellular] + 3-phospho-serine [extracellular] <=> 3-phospho-serine [cytoplasm] + H+ [cytoplasm]. O-Phospho-L-serine transport in via proton symport, no gene assigned. added after the Biolog update (PR #149); seed:rxn05640;3-phospho-serine_P Source
- H+ [extracellular] + GMP [extracellular] <=> GMP [cytoplasm] + H+ [cytoplasm]. GMP transport via proton symport, no gene assigned. added after the Biolog update (PR #149); seed:rxn05471;GMP_P Source
- myo-inositol hexakisphosphate [extracellular] <=> myo-inositol hexakisphosphate [cytoplasm]. myo-inositol phosphate transport via diffusion (extracellular to periplasm), no gene assigned. added after the Biolog update (PR #149); seed:rxn08925;myo-inositol hexakisphosphate_P Source
- D-glucose 6-phosphate [extracellular] <=> D-glucose 6-phosphate [cytoplasm]. D-glucose 6-phosphate transport, no gene assigned. added after the Biolog update (PR #149); bigg:G6Ptex;D-glucose 6-phosphate_P Source | MetaNetX ID curated (PR #220)
- UMP [extracellular] <=> UMP [cytoplasm]. UMP transport, no gene assigned. added after the Biolog update (PR #149); rhea:27926;UMP_P Source
- H+ [extracellular] + phosphoenolpyruvate [extracellular] <=> H+ [cytoplasm] + phosphoenolpyruvate [cytoplasm]. Phosphoenolpyruvate transport in via proton symport, no gene assigned. added after the Biolog update (PR #149); seed:rxn05630;phosphoenolpyruvate_P Source
- D-mannose 6-phosphate [extracellular] <=> D-mannose 6-phosphate [cytoplasm]. Mannose 6-phosphate transport via diffusion (extracellular to periplasm), no gene assigned. added after the Biolog update (PR #149); seed:rxn08880;D-mannose 6-phosphate_P Source
- H+ [extracellular] + 6-phospho-D-gluconate [extracellular] <=> 6-phospho-D-gluconate [cytoplasm] + H+ [cytoplasm]. 6-Phospho-D-gluconate transport in/out via proton symport, no gene assigned. added after the Biolog update (PR #149); seed:rxn05482;6-phospho-D-gluconate_P Source
- H+ [extracellular] + D-mannose 1-phosphate [extracellular] <=> D-mannose 1-phosphate [cytoplasm] + H+ [cytoplasm]. MAN1P transport in/out via proton symport, no gene assigned. added after the Biolog update (PR #149); seed:rxn05609;D-mannose 1-phosphate_P Source
- 2 H+ [extracellular] + diphosphate [extracellular] <=> diphosphate [cytoplasm] + 2 H+ [cytoplasm]. Pyrophosphate transport in via proton symport, no gene assigned. added after the Biolog update (PR #149); seed:rxn11395;diphosphate_P Source
- choline phosphate [extracellular] <=> choline phosphate [cytoplasm]. Choline phosphate intracellular transport, no gene assigned. added after the Biolog update (PR #149); choline phosphate_P Source
- thiosulfate [extracellular] <=> thiosulfate [cytoplasm]. thiosulfate transport, no gene assigned. added after the Biolog update (PR #149); rhea:32807;thiosulfate_S Source
- H+ [extracellular] + AMP [extracellular] <=> AMP [cytoplasm] + H+ [cytoplasm]. AMP transport in/out via proton symport, no gene assigned. added after the Biolog update (PR #149); seed:rxn05497;AMP_P Source
- 2',3'-cyclic AMP [extracellular] <=> 2',3'-cyclic AMP [cytoplasm]. 23cAMP transport via diffusion (extracellular to periplasm), no gene assigned. added after the Biolog update (PR #149); seed:rxn07925;2',3'-cyclic AMP_P Source
- H+ [extracellular] + adenosine 2'-phosphate [extracellular] <=> adenosine 2'-phosphate [cytoplasm] + H+ [cytoplasm]. Adenosine- 2'-Monophosphate transport in via proton symport, no gene assigned. added after the Biolog update (PR #149); seed:rxn05721;CMP_P Source
- H+ [extracellular] + CMP [extracellular] <=> CMP [cytoplasm] + H+ [cytoplasm]. CMP transport in/out via proton symport, no gene assigned. added after the Biolog update (PR #149); seed:rxn05525;CMP_P Source
- D-Glucosamine [extracellular] <=> D-Glucosamine [cytoplasm]. D-glucosamine transport via diffusion (extracellular to periplasm), no gene assigned. added after the Biolog update (PR #149); seed:rxn08593;D-Glucosamine_C Source
- H+ [extracellular] + L-citrulline [extracellular] <=> H+ [cytoplasm] + L-citrulline [cytoplasm]. L-Citrulline transport in via proton symport, encoded by GAP1 [YKR039W]. added after the Biolog update (PR #149); seed:rxn05674;L-citrulline_N Source
- glycerone [extracellular] <=> glycerone [cytoplasm]. Dihydroxyacetone transport via facilitated diffusion, no gene assigned. added after the Biolog update (PR #149); seed:rxn05532;glycerone_C Source
- H+ [extracellular] + Ala-Leu [extracellular] <=> H+ [cytoplasm] + Ala-Leu [cytoplasm]. Ala-Leu transport via proton symport (extracellular to cytosol), encoded by DAL5 [YJR152W] or PTR2 [YKR093W]. added after the Biolog update (PR #149); Ala-Leu_N Source
- H+ [extracellular] + Ala-Gly [extracellular] <=> H+ [cytoplasm] + Ala-Gly [cytoplasm]. L-alanylglycine transport via proton antiport, encoded by DAL5 [YJR152W] or PTR2 [YKR093W]. added after the Biolog update (PR #149); seed:rxn12625;Ala-Gly_N Source
- N-acetyl-L-glutamate [extracellular] <=> N-acetyl-L-glutamate [cytoplasm]. N-acetyl-L-glutamate transport, no gene assigned. added after the Biolog update (PR #149); N-acetyl-L-glutamate_N Source
- H+ [extracellular] + lipoamide [extracellular] <=> H+ [cytoplasm] + lipoamide [cytoplasm]. Lipoamide transport via proton symport, no gene assigned. added after the Biolog update (PR #149); seed:rxn12577;lipoamide_S Source
- L-Methionine S-oxide [extracellular] <=> L-Methionine S-oxide [cytoplasm]. L-methionine S-oxide transport via diffusion (extracellular), no gene assigned. added after the Biolog update (PR #149); seed:rxn08915;L-Methionine S-oxide_S Source
- H+ [extracellular] + cysteamine [extracellular] <=> H+ [cytoplasm] + cysteamine [cytoplasm]. Cysteamine transport via proton antiport, no gene assigned. added after the Biolog update (PR #149); seed:rxn12622;cysteamine S-phosphate_P Source
- H+ [extracellular] + Ca(2+) [extracellular] <=> H+ [cytoplasm] + Ca(2+) [cytoplasm]. Ca(2+) transport, encoded by SMF1 [YOL122C]. added for BiomassUpdate (PR #174)
- chloride [extracellular] <=> chloride [cytoplasm]. chloride transport, encoded by BOR1 [YNL275W]. added for BiomassUpdate (PR #174)
- H+ [extracellular] + Cu2(+) [extracellular] <=> H+ [cytoplasm] + Cu2(+) [cytoplasm]. Cu2(+) transport, encoded by SMF1 [YOL122C]. added for BiomassUpdate (PR #174)
- H+ [extracellular] + Mn(2+) [extracellular] <=> H+ [cytoplasm] + Mn(2+) [cytoplasm]. Mn(2+) transport, encoded by ALR1 [YOL130W]. added for BiomassUpdate (PR #174)
- H+ [extracellular] + Zn(2+) [extracellular] <=> H+ [cytoplasm] + Zn(2+) [cytoplasm]. Zn(2+) transport, encoded by ZRT1 [YGL255W] or ZRT2 [YLR130C]. added for BiomassUpdate (PR #174)
- H+ [extracellular] + Mg(2+) [extracellular] <=> H+ [cytoplasm] + Mg(2+) [cytoplasm]. Mg(2+) transport, encoded by HIP1 [YGR191W] or ALR1 [YOL130W]. added for BiomassUpdate (PR #174)
- ethyl hexanoate [cytoplasm] <=> ethyl hexanoate [extracellular]. ethyl hexanoate transport, no gene assigned. added for FA ester pathways (PR #190)
- ethyl octanoate [cytoplasm] <=> ethyl octanoate [extracellular]. ethyl octanoate transport, no gene assigned. added for FA ester pathways (PR #190)
- ethyl butanoate [cytoplasm] <=> ethyl butanoate [extracellular]. ethyl butanoate transport, no gene assigned. added for FA ester pathways (PR #190)
- hexyl acetate [cytoplasm] => hexyl acetate [extracellular]. hexyl acetate transport, no gene assigned. added for FA ester pathways (PR #190)
- ethyl decanoate [cytoplasm] => ethyl decanoate [extracellular]. ethyl decanoate transport, no gene assigned. added for FA ester pathways (PR #190)
- propanal [cytoplasm] <=> propanal [extracellular]. propanal transport, cytosol, no gene assigned. added for FA ester pathways (PR #190)
- propanol [cytoplasm] <=> propanol [extracellular]. 1-propyl alcohol transport, cytosol, no gene assigned. added for FA ester pathways (PR #190)
- methional [cytoplasm] <=> methional [extracellular]. methional transport, cytosol, no gene assigned. added for FA ester pathways (PR #190)
- methionol [cytoplasm] <=> methionol [extracellular]. methionol transport, cytosol, no gene assigned. added for FA ester pathways (PR #190)
- (4-hydroxyphenyl)acetaldehyde [cytoplasm] <=> (4-hydroxyphenyl)acetaldehyde [extracellular]. (4-hydroxyphenyl)acetaldehyde transport, cytosol, no gene assigned. added for FA ester pathways (PR #190)
- tyrosol [cytoplasm] <=> tyrosol [extracellular]. tyrosol transport, cytosol, no gene assigned. added for FA ester pathways (PR #190)
- tyrosyl acetate [cytoplasm] => tyrosyl acetate [extracellular]. tyrosyl acetate transport, no gene assigned. added for FA ester pathways (PR #190)
- methionyl acetate [cytoplasm] => methionyl acetate [extracellular]. methionyl acetate transport, no gene assigned. added for FA ester pathways (PR #190)
- propyl acetate [cytoplasm] => propyl acetate [extracellular]. propyl acetate transport, no gene assigned. added for FA ester pathways (PR #190)
- ethyl (2S)-lactate [cytoplasm] <=> ethyl (2S)-lactate [extracellular]. ethyl-(2S)-lactate transport, no gene assigned. Volatile esters and polyphosphate curation (PR #337)
- ethyl (2R)-lactate [cytoplasm] <=> ethyl (2R)-lactate [extracellular]. ethyl-(2R)-lactate transport, no gene assigned. Volatile esters and polyphosphate curation (PR #337)
- diethyl succinate [cytoplasm] <=> diethyl succinate [extracellular]. diethyl-succinate transport, no gene assigned. Volatile esters and polyphosphate curation (PR #337)
- monoethyl succinate [cytoplasm] <=> monoethyl succinate [extracellular]. monoethyl-succinate transport, no gene assigned. Volatile esters and polyphosphate curation (PR #337)
- ethyl benzoate [cytoplasm] <=> ethyl benzoate [extracellular]. ethyl-benzoate transport, no gene assigned. Volatile esters and polyphosphate curation (PR #337)
- ethyl pyruvate [cytoplasm] <=> ethyl pyruvate [extracellular]. ethyl-pyruvate transport, no gene assigned. Volatile esters and polyphosphate curation (PR #337)
- benzyl acetate [cytoplasm] <=> benzyl acetate [extracellular]. benzyl-acetate transport, no gene assigned. Volatile esters and polyphosphate curation (PR #337)
- ethyl isobutyrate [cytoplasm] <=> ethyl isobutyrate [extracellular]. ethyl-isobutyrate transport, no gene assigned. Volatile esters and polyphosphate curation (PR #337)
- ethyl 2-methylbutyrate [cytoplasm] <=> ethyl 2-methylbutyrate [extracellular]. ethyl-2-methylbutyrate transport, no gene assigned. Volatile esters and polyphosphate curation (PR #337)
- choline [extracellular] + H+ [extracellular] => choline [cytoplasm] + H+ [cytoplasm]. choline transport, encoded by HNM1 [YGL077C].
- choline [cytoplasm] <=> choline [extracellular]. Protein PNS1 (pH nine-sensitive protein 1), encoded by PNS1 [YOR161C]. added after new annotation (PR #142)
- putrescine [cytoplasm] => putrescine [extracellular]. putrescine excretion, encoded by TPO5 [YKL174C]. PMID 15668236. Closed in the default model.
- H+ [cytoplasm] + putrescine [extracellular] <=> H+ [extracellular] + putrescine [cytoplasm]. putrescine transport, encoded by TPO1 [YLL028W] or TPO4 [YOR273C]. PMID 9920864.
- spermidine [cytoplasm] => spermidine [extracellular]. spermidine excretion, encoded by TPO5 [YKL174C]. PMID 15668236. Closed in the default model.
- H+ [cytoplasm] + spermidine [extracellular] <=> H+ [extracellular] + spermidine [cytoplasm]. spermidine transport, encoded by AGP2 [YBR132C] or DUR3 [YHL016C] or GAP1 [YKR039W] or TPO1 [YLL028W] or TPO4 [YOR273C] or SAM3 [YPL274W]. PMID 17218313, 9920864.